1496.3080.PATRIC.KEGGprot.bhi (csbl/cdifficile_diet_interactions), a genome-scale metabolic model of an organism or community that the file does not name: subsystems with one or two reactions
The model file names no subsystems; reactions are grouped by the subsystem or pathway that their identifiers have in BiGG, VMH, KEGG or MetaCyc, so a group may be only a fragment of its pathway.
The model names genes by KEGG entries, such as alf:CFBP5473_16445. These are probably homologs, not this organism's own genes.

glycerol degradation V
- Phosphoenolpyruvate + Glycerone -> Glycerone-phosphate + Pyruvate in the cytosol. Phosphoenolpyruvate:glycerone phosphotransferase (EC 2.7.1.121), encoded by alf:CFBP5473_16445 or aua:M673_19535 or mant:BHD05_11420.

molybdenum cofactor biosynthesis
- Molybdopterin + ATP <-> 5'-O-{[({[(5aR,8R,9aR)-2-amino-4-oxo-6-sulfanyl-7-sulfido-3,5,5a,8,9a,10-hexahydro-4H-pyrano[3,2-g]pteridin-8-yl]methoxy}phosphinato)oxy]phosphinato}adenosine + PPi in the cytosol. ATP:molybdopterin adenylyltransferase (EC 2.7.7.75), encoded by pdc:CDIF630_01900 or psub:Pelsub_P1356.
- Molybdate + 5'-O-{[({[(5aR,8R,9aR)-2-amino-4-oxo-6-sulfanyl-7-sulfido-3,5,5a,8,9a,10-hexahydro-4H-pyrano[3,2-g]pteridin-8-yl]methoxy}phosphinato)oxy]phosphinato}adenosine + H+ <-> Mo-molybdopterin + H2O + AMP in the cytosol. Adenylyl-Molybdopterin:Molybdate Molybdate Transferase (Amp-Forming) (EC 2.10.1.1), encoded by cdf:CD630_10810 or lxl:KDY119_02433 or aai:AARI_04680 or dde:Dde_3228 or vsh:BSZ05_14525 or jaz:YQ44_04480 or iva:Isova_2221.

Naphthalene degradation
- (2-Naphthyl)methanol + NAD <-> 2-Naphthaldehyde + NADH + H+ in the cytosol. Alcohol:Nad+ Oxidoreductase (EC 1.1.1.1), encoded by cdf:CD630_03340 or pdc:CDIF630_03250 or toc:Toce_0214 or phy:AJ81_06075 or pdc:CDIF630_03291.
- 1-Naphthalenemethanol + NAD <-> 1-Naphthaldehyde + NADH + H+ in the cytosol. 1-Hydroxymethylnaphthalene:Nad+ Oxidoreductase (EC 1.1.1.1), encoded by cdf:CD630_03340 or pdc:CDIF630_03250 or toc:Toce_0214 or phy:AJ81_06075 or pdc:CDIF630_03291.

vancomycin resistance I
- D-Alanine + D-Lactate + ATP <-> (2R)-2-(D-Alanyloxy)propanoic acid + ADP + Phosphate in the cytosol. D-Alanine:(R)-Lactate Ligase (Adp-Forming) (EC 6.1.2.1), encoded by efa:EF2294.

Carbon fixation in photosynthetic organisms
- D-fructose-6-phosphate + Glyceraldehyde3-phosphate <-> D-Xylulose5-phosphate + D-Erythrose4-phosphate in the cytosol. Transketolase, Putative (EC 2.2.1.1), encoded by apv:Apar_0129 or cdf:CD630_34590 or cdf:CD630_23210 or cdf:CD630_23220 or cdf:CD630_34600 or rfa:A3L23_04943.
- D-Erythrose4-phosphate + Glycerone-phosphate <-> Sedoheptulose 1,7-bisphosphate in the cytosol. Sedoheptulose 1,7-Bisphosphate D-Glyceraldehyde-3-Phosphate-Lyase (EC 4.1.2.-, 4.1.2.13), encoded by cdc:CD196_2932 or cdc:CD196_0388.

trehalose degradation I (low osmolarity)
- H2O + Trehalose 6-phosphate <-> beta-D-Glucose + beta-D-Glucose 6-phosphate in the cytosol. R06113 (EC 3.2.1.122, 3.2.1.93), encoded by cdf:CD630_30600 or cdf:CD630_25090 or cdf:CD630_08640 or cdf:CD630_30910 or elp:P12B_c3817.

Biosynthesis of ansamycins
- ribose-5-phosphate + Aminofructose 6-phosphate <-> Iminoerythrose 4-phosphate + Sedoheptulose7-phosphate in the cytosol. 1-deoxy-1-imino-D-erythrose 4-phosphate synthase (EC 2.2.1.1), encoded by apv:Apar_0129 or cdf:CD630_34590 or cdf:CD630_23210 or cdf:CD630_23220 or cdf:CD630_34600 or rfa:A3L23_04943.

dTDP-3-acetamido-alpha-D-fucose biosynthesis
- dTDP-4-oxo-6-deoxy-D-glucose <-> TDP-3-keto-6-deoxy--alphaD-galactose in the cytosol. Dtdp-4-Dehydro-6-Deoxy-Alpha-D-Glucopyranose:Dtdp-3-Dehydro-6-Deoxy-Alpha-D-Galactopyranose Isomerase (EC 5.3.2.3), encoded by ag:AAS55720.
- dTDP-3-amino-3,6-dideoxy-alpha-D-galactopyranose + 2-Oxoglutarate <-> TDP-3-keto-6-deoxy--alphaD-galactose + L-Glutamate in the cytosol. Dtdp-3-Amino-3,6-Dideoxy-Alpha-D-Galactopyranose:2-Oxoglutarate Aminotransferase (EC 2.6.1.90), encoded by ag:AAS55722.

Caprolactam degradation
- 2-Oxepanone + H2O -> 6-Hydroxyhexanoate + H+ in the cytosol. epsilon-Caprolactone lactonohydrolase (EC 3.1.1.-, 3.1.1.17), encoded by lmoi:VV02_16325 or kphy:AOZ06_24390.
- N-Cyclohexylformamide + H+ <-> Cyclohexyl isocyanide + H2O in the cytosol. N-cyclohexylformamide hydro-lyase (EC 4.2.1.103), encoded by mey:TM49_15320 or tgr:Tgr7_1680.

Butirosin and neomycin biosynthesis
- FMN + NADPH + H+ <-> FMNH2 + NADP in the cytosol. FMN reductase (EC 1.5.1.-, 1.5.1.29, 1.5.1.38), encoded by shv:AAT16_09605 or bmur:ABE28_013650 or bay:RBAM_004110.
- NAD + FMNH2 <-> NADH + FMN + H+ in the cytosol. FMNH2:NAD+ oxidoreductase (EC 1.5.1.-, 1.5.1.29, 1.5.1.39), encoded by bay:RBAM_004110.

S-methyl-5'-thioadenosine degradation III
- 5-Methylthioadenosine + H2O + H+ <-> 5'-Deoxy-5'-methylthioinosine + NH3 in the cytosol. S-Methyl-5'-Thioadenosine Amidohydrolase (EC 3.5.4.31), encoded by abao:BEQ56_08585 or cdc:CD196_2546 or cdf:CD630_20890 or barc:AOA65_0527 or cdf:CD630_20820.

Carotenoid biosynthesis
- Lycopene -> gamma-Carotene in the cytosol. Lycopene Beta-Cyclase (EC 5.5.1.19), encoded by ava:Ava_4521.

Fatty acid elongation
- Acetyl-CoA + Butyryl-CoA <-> 3-Oxohexanoyl-CoA + CoA in the cytosol. Acetyl-Coa C-Acyltransferase, Putative / 3-Ketoacyl-Coa Thiolase, Putative (EC 2.3.1.16, 2.3.1.9), encoded by cdf:CD630_10590 or cdf:CD630_29700 or cdf:CD630_26760.
- H2O + Palmitoyl-CoA -> CoA + H+ + Palmitate in the cytosol. Palmitoyl-Coa Deacylase (EC 3.1.2.2, 3.1.2.22), encoded by rst:ATY39_10555 or hhy:Halhy_3688.

Biosynthesis of 12-, 14- and 16-membered macrolides
- dTDP-L-mycarose + Demethyllactenocin <-> Demethylmacrocin + dTDP in the cytosol. Dtdp-L-Mycarose:Demethyllactenocin 4'-O-Alpha-Mycarosyltransferase (EC 2.4.1.-), encoded by ag:AAD41824.

Inositol phosphate metabolism
- (+)-chiro-inositol + NAD <-> (2R,3R,4S,5S,6R)-2,3,4,5,6-pentahydroxycyclohexanone + NADH + H+ in the cytosol. D-Chiro-Inositol:Nad+ Oxidoreductase (EC 1.1.1.18, 1.1.1.369), encoded by str:Sterm_4008 or phy:AJ81_08215.
- scyllo-Inositol + NADP <-> NADPH + H+ + 2-Inosose in the cytosol. scyllo-inositol:NADP+ oxidoreductase (EC 1.1.1.-, 1.1.1.371), encoded by cdf:CD630_28550.

Synthesis and degradation of ketone bodies
- (R)-3-Hydroxybutanoate + NAD <-> Acetoacetate + NADH + H+ in the cytosol. 3-Hydroxybutanoate:Nad+ Oxidoreductase, Glyoxysome (EC 1.1.1.30), encoded by cdf:CD630_26790.
- HMG-CoA -> Acetyl-CoA + Acetoacetate in the cytosol. Hydroxymethylglutaryl Coenzyme A Lyase (EC 4.1.3.4), encoded by cdc:CD196_0747.

pyruvate fermentation to acetate and lactate I
- NAD + CoA + Pyruvate <-> NADH + CO2 + Acetyl-CoA in the cytosol. Pyruvate Dehydrogenase (EC 1.2.1.-, 1.2.1.M10, 1.2.4.1), encoded by cdf:CD630_07230 or lgo:JCM16774_1759 or cdf:CD630_00390 or lhf:JCM16775_0837 or cdf:CD630_00380.

superpathway of cytosolic glycolysis (plants), pyruvate dehydrogenase and TCA cycle
- NAD + CoA + 2-Oxoglutarate <-> NADH + CO2 + Succinyl-CoA in the cytosol. 2-Oxoglutarate dehydrogenase complex (EC 1.2.1.M9, 1.2.4.2, 1.8.1.4), encoded by cdf:CD630_07230 or cdf:CD630_00390.

Carbon fixation pathways in prokaryotes
- Corrinoid + H+ + 5-Methyltetrahydrofolate <-> Methylcorrinoid + Tetrahydrofolate in the cytosol. 5-Methyltetrahydrofolate:Corrinoid Co-Methyltransferase (EC 2.1.1.-, 2.1.1.258, 2.3.1.169), encoded by cdf:CD630_07270.
- Succinyl-CoA + L-Malate <-> Malyl-CoA + Succinate in the cytosol. Succinyl-Coa:Malate Coa-Transferase (EC 2.8.3.-, 2.8.3.22), encoded by cau:Caur_0178.

citrate lyase activation
- ATP + Dephospho-CoA <-> 2'-(5''-triphosphoribosyl)-3'-dephospho-CoA + Adenine in the cytosol. Atp:3'-Dephospho-Coa 5-Triphosphoribosyltransferase (EC 2.4.2.52, 2.7.8.25), encoded by auh:AWM75_07060.

cyanate degradation
- H+ + H2CO3 <-> H2O + CO2 in the cytosol. Carbonic acid hydro-lyase (EC 4.2.1.1), encoded by aza:AZKH_0511 or cdf:CD630_22130.

Arachidonic acid metabolism
- 15(S)-HPETE + 2 GSH -> 15(S)-HETE + H2O + Oxidized glutathione in the cytosol. Glutathione: 15-HPETE oxidoreductase (EC 1.11.1.9), encoded by hyh:D3Y59_01250.
- 5(S)-HPETE + 2 GSH -> 5-HETE + H2O + Oxidized glutathione in the cytosol. Glutathione: 5-HPETE oxidoreductase (EC 1.11.1.9), encoded by hyh:D3Y59_01250.

Geraniol degradation
- 3-Hydroxy-3-(4-methylpent-3-en-1-yl)glutaryl-CoA <-> 7-Methyl-3-oxo-6-octenoyl-CoA + Acetate in the cytosol. 3-Hydroxy-3-(4-Methylpent-3-En-1-Yl)Glutaryl-Coa Acetate-Lyase (7-Methyl-3-Oxooct-6-Enoyl-Coa-Forming) (EC 4.1.3.26, 4.1.3.4), encoded by cdc:CD196_0747.

superpathway of (Kdo)2-lipid A biosynthesis
- D-Ribulose5-phosphate <-> D-Arabinose5-phosphate in the cytosol. D-Arabinose-5-Phosphate Aldose-Ketose-Isomerase (EC 5.3.1.13), encoded by pdc:CDIF630_03951 or ncb:C0V82_16690 or pdc:CDIF630_03312.

Phosphonate and phosphinate metabolism
- Ciliatine + Pyruvate <-> Phosphonoacetaldehyde + L-Alanine in the cytosol. (2-Aminoethyl)phosphonate:pyruvate aminotransferase (EC 2.6.1.37), encoded by cdf:CD630_07400.
- Phosphonoacetaldehyde + H2O -> Phosphate + H+ + Acetaldehyde in the cytosol. 2-Phosphonoacetaldehyde phosphonohydrolase (EC 3.11.1.1), encoded by cdc:CD196_2693.

Metabolism of xenobiotics by cytochrome P450
- Chloral hydrate + NADH + H+ <-> Trichloroethanol + H2O + NAD in the cytosol. Trichloroethanol:NAD+ oxidoreductase (EC 1.1.1.1), encoded by toc:Toce_0214 or phy:AJ81_06075.

Retinol metabolism
- Retinol + NAD <-> Retinal + NADH + H+ in the cytosol. Retinol Dehydrogenase (EC 1.1.1.1, 1.1.1.105), encoded by toc:Toce_0214 or phy:AJ81_06075.

Tropane, piperidine and pyridine alkaloid biosynthesis
- (E)-Cinnamoyl-CoA + PLCT <-> (R)-Phenyllactyl-CoA + H+ + (E)-Cinnamate in the cytosol. (E)-cinnamoyl-CoA:(R)-phenyllactate CoA-transferase (EC 2.8.3.17), encoded by piv:NCTC13079_00074 or cby:CLM_3725.

acetyl-CoA fermentation to butanoate II
- 3-Hydroxybutanoyl-CoA + NADP <-> NADPH + H+ + Acetoacetyl-CoA in the cytosol. (S)-3-Hydroxybutanoyl-CoA:NADP+ oxidoreductase (EC 1.1.1.157, 1.1.1.36), encoded by cdf:CD630_10580.

Ether lipid metabolism
- Plasmenylethanolamine + H2O <-> 2-Acyl-1-(1-alkenyl)-sn-glycero-3-phosphate + H+ + Aminoethanol in the cytosol. R07385 (EC 3.1.4.4), encoded by pox:MB84_26790.

Biosynthesis of siderophore group nonribosomal peptides
- Isochorismate + H2O <-> 2,3-Dihydroxy-2,3-dihydrobenzoate + Pyruvate in the cytosol. Isochorismate pyruvate-hydrolase (EC 3.3.2.1), encoded by thp:BG95_01290.

enterobacterial common antigen biosynthesis
- UDP-N-acetylglucosamine + Undecaprenylphosphate <-> Undecaprenyl diphospho N-acetyl-glucosamine + UMP in the cytosol. Udp-N-Acetyl-D-Glucosamine:Undecaprenyl-Phosphate N-Acetyl-D-Glucosamine Phosphotransferase (EC 2.7.8.33), encoded by pdc:CDIF630_01367.

Sphingolipid metabolism
- Sulfatide + H2O <-> Sulfate + H+ + Cerebroside in the cytosol. Sulfatide sulfohydrolase (EC 3.1.6.1, 3.1.6.8), encoded by vir:X953_15095.
- Cerebroside + 5-acetamido-3,5-dideoxy-D-glycero-beta-D-galacto-non-2-ulopyranosonate <-> GM4 + H2O in the cytosol. Acylneuraminyl hydrolase (EC 3.2.1.18), encoded by tpyo:X956_00875.

Steroid degradation
- 1,4-Androstadiene-3,17-dione + NADH + O2 + H+ -> 9alpha-Hydroxyandrosta-1,4-diene-3,17-dione + H2O + NAD in the cytosol. Androsta-1,4-Diene-3,17-Dione,Nadh:Oxygen Oxidoreductase (9Alpha-Hydroxylating) (EC 1.14.13.142), encoded by gmr:GmarT_59890.

Xylene degradation
- 2-Hydroxy-5-methyl-cis,cis-muconic semialdehyde + H2O -> 2-Hydroxy-cis-hex-2,4-dienoate + Formate + H+ in the cytosol. 2-Hydroxy-5-methyl-cis,cis-muconic-semialdehyde formylhydrolase (EC 3.7.1.9), encoded by pnp:IJ22_48610.

N-Glycan biosynthesis
- Dolichyl phosphate + H+ + GDP-mannose <-> Dolichyl phosphate D-mannose + GDP in the cytosol. GDPmannose:dolichyl-phosphate O-beta-D-mannosyltransferase (EC 2.4.1.83), encoded by hals:D7D81_14135 or clg:Calag_0379.

Biosynthesis of vancomycin group antibiotics
- (S)-4-Hydroxymandelate + FMN <-> 4-Hydroxybenzoylformate + FMNH2 in the cytosol. rxn04482, encoded by pdc:CDIF630_02628 or pdc:CDIF630_01416.

nylon-6 oligomer degradation
- N-(6-Aminohexanoyl)-6-aminohexanoate + H2O <-> 2 Epsilcapramine in the cytosol. N-(6-Aminohexanoyl)-6-aminohexanoate amidohydrolase (EC 3.5.1.46), encoded by arr:ARUE_c40930.

Steroid hormone biosynthesis
- Estrone 3-sulfate + H2O -> Estrone + Sulfate + H+ in the cytosol. Estrone 3-sulfate sulfohydrolase (EC 3.1.6.1, 3.1.6.2), encoded by vir:X953_15095.

C5-Branched dibasic acid metabolism
- S-Citramalate + Succinyl-CoA <-> L-Citramalyl-CoA + Succinate in the cytosol. Succinyl-CoA:citramalate CoA-transferase (EC 2.8.3.7), encoded by cau:Caur_0178.

Aminoacyl-tRNA biosynthesis
- Glu-tRNA(Gln) + H2O + ATP + L-Glutamine <-> Gln-tRNA(Gln) + ADP + Phosphate + L-Glutamate + H+ in the cytosol. Glu-Trna(Gln):L-Glutamine Amido-Ligase(Adp-Forming) (EC 6.3.5.7), encoded by meth:MBMB1_0186.

L-lysine biosynthesis I
- Pyruvate + L-Aspartate4-semialdehyde -> Dihydrodipicolinate + 2 H2O + H+ in the cytosol. L-Aspartate-4-Semialdehyde Hydro-Lyase (Adding Pyruvate And Cyclizing) (EC 4.2.1.52), no gene assigned.

poly(ribitol phosphate) wall teichoic acid biosynthesis I (B. subtilis)
- Undecaprenyl diphospho N-acetyl-glucosamine + UDP-N-acetyl-D-mannosamine <-> N-Acetyl-beta-D-mannosaminyl-1,4-N-acetyl-D- glucosaminyldiphosphoundecaprenol + UDP in the cytosol. Udp-N-Acetyl-D-Mannosamine:N-Acetyl-Beta-D-Glucosaminyldiphosphoundecaprenol Beta-1,4-N-Acetylmannosaminyltransferase (EC 2.4.1.187), no gene assigned.

4-aminophenol degradation
- H2O + H+ + p-Aminophenol <-> NH3 + Quinol in the cytosol. benzene-1,4-diol synthase (EC 3.5.4.-), no gene assigned.

iron reduction and absorption
- 2 Fe2+ [extracellular] <-> 2 Fe2+ [cytosol]. RXN-9458.ce, no gene assigned.

nitrogen fixation I (ferredoxin)
- 8 Reduced-ferredoxins + 16 H2O + 16 ATP + N2 <-> 8 Oxidized-ferredoxins + 16 ADP + 16 Phosphate + 2 NH3 + 6 H+ + H2 in the cytosol. NITROGENASE-RXN (EC 1.18.6.1), no gene assigned.

ATP biosynthesis
- H2O [extracellular] + ATP [cytosol] + 3 H+ [extracellular] <-> ADP [cytosol] + Phosphate [cytosol] + 4 H+ [cytosol]. Coupling Factors (F0, F1 And Cf1) (EC 3.6.3.14, 7.1.2.2), no gene assigned.

oleoresin monoterpene volatiles biosynthesis
- Geranyldiphosphate -> PPi + H+ + (-)-beta-Phellandrene in the cytosol. (-)-Beta-Phellandrene Synthase (EC 4.2.3.52), no gene assigned.

L-methionine biosynthesis IV (archaea)
- 3 H+ + H2S + L-Aspartate4-semialdehyde + 2 Reduced-ferredoxins <-> H2O + Homocysteine + 2 Oxidized-ferredoxins in the cytosol. rxn41427_c (EC 2.8.1.m), no gene assigned.

nitrate reduction I (denitrification)
- Nitrite [extracellular] + Nitrate [extracellular] <-> Nitrite [cytosol] + Nitrate [cytosol]. Trans-Rxn0-239.Cp, no gene assigned.